One subsystem of blankName (saracardoso/Metabolic_Models), a genome-scale metabolic model of Homo sapiens: 10 reactions and 13 genes.

reaction | equation | compartment | EC | gene rule | PMID
MAR00806 | globotriaosylceramide + UDP-N-acetyl-D-galactosamine => globoside + H+ + UDP | lysosome | 2.4.1.79 | B3GALNT1 | - Closed in the default model.
MAR00801 | LacCer pool + UDP-galactose => globotriaosylceramide + H+ + UDP | cytosol | 2.4.1.228 | A4GALT | -
MAR00803 | globotriaosylceramide + H2O => galactose + LacCer pool | cytosol | 3.2.1.22 | GLA | -
MAR00805 | globotriaosylceramide + UDP-N-acetyl-D-galactosamine => globoside + H+ + UDP | cytosol | 2.4.1.79 | B3GALNT1 | - Closed in the default model.
MAR00807 | globoside + H2O => globotriaosylceramide + N-acetylgalactosamine | cytosol | 3.2.1.52 | HEXB or HEXD or HEXA | -
MAR00809 | globoside + UDP-galactose => galactosylgloboside + H+ + UDP | cytosol | 2.4.1.- | B3GALT5 | -
MAR00812 | CMP-N-acetylneuraminate + galactosylgloboside => CMP + monosialylgalactosylgloboside | cytosol | 2.4.99.4 | ST3GAL1 or ST3GAL4 or ST3GAL2 | -
MAR00814 | monosialylgalactosylgloboside + UDP-N-acetyl-D-galactosamine => H+ + UDP + V3(NeuAc)2-Gb5Cer | cytosol | 2.4.99.8 | ST8SIA1 | -
MAR00810 | globoside + UDP-N-acetyl-D-galactosamine => H+ + IV3GalNAca-Gb4Cer + UDP | cytosol | 2.4.1.88 | GBGT1 | -
MAR00811 | H2O + IV3GalNAca-Gb4Cer => globoside + N-acetylgalactosamine | cytosol | 3.2.1.49 | NAGA | -

Subsystem: Glycosphingolipid biosynthesis-globo series